# Biosynthesis of secondary metabolites - Pseudoalteromonas maricaloris DSM 15914 (part 1 of 3)
KEGG pathway pmaz01110
Organism: Pseudoalteromonas maricaloris DSM 15914 (Prokaryotes > Bacteria > other Gammaproteobacteria > Pseudoalteromonas)
Derived from the reference map by orthology, which does not show that the pathway is active here.
Class: Pathway map

[Valine/isoleucine biosynthesis, pyruvate => valine / 2-oxobutanoate => isoleucine (module M00019, complete in this genome)]
1) Pyruvate <=> (S)-2-Acetolactate. (S)-2-Acetolactate + CO2 <=> 2 Pyruvate (R00226, EC 2.2.1.6). Catalysed by acetolactate synthase I/II/III large subunit: ilvG (R5H13_01295), R5H13_21250; acetolactate synthase I/III small subunit: ilvN (R5H13_21255); acetolactate synthase II small subunit: ilvM (R5H13_01300).
2) (S)-2-Acetolactate <=> 3-Hydroxy-3-methyl-2-oxobutanoic acid (R05071, EC 1.1.1.86). Catalysed by ketol-acid reductoisomerase: ilvC (R5H13_11395).
3) 3-Hydroxy-3-methyl-2-oxobutanoic acid <=> (R)-2,3-Dihydroxy-3-methylbutanoate. (R)-2,3-Dihydroxy-3-methylbutanoate + NADP+ <=> 3-Hydroxy-3-methyl-2-oxobutanoic acid + NADPH + H+ (R04440, EC 1.1.1.86). Catalysed by ketol-acid reductoisomerase: ilvC.
* Alternative to steps 2-3: (S)-2-Acetolactate => (R)-2,3-Dihydroxy-3-methylbutanoate. (R)-2,3-Dihydroxy-3-methylbutanoate + NADP+ <=> (S)-2-Acetolactate + NADPH + H+ (R04439, EC 1.1.1.86). Catalysed by ketol-acid reductoisomerase: ilvC.
4) (R)-2,3-Dihydroxy-3-methylbutanoate <=> 3-Methyl-2-oxobutanoic acid. (R)-2,3-Dihydroxy-3-methylbutanoate <=> 3-Methyl-2-oxobutanoic acid + H2O (R04441, EC 4.2.1.9). Catalysed by dihydroxy-acid dehydratase: ilvD (R5H13_01310).
5) 3-Methyl-2-oxobutanoic acid <=> L-Valine. L-Valine + 2-Oxoglutarate <=> 3-Methyl-2-oxobutanoic acid + L-Glutamate (R01214, EC 2.6.1.42). Catalysed by branched-chain amino acid aminotransferase: R5H13_01305, R5H13_07830.
6) New starting compound: 2-Oxobutanoate <=> (S)-2-Aceto-2-hydroxybutanoate. Pyruvate + 2-Oxobutanoate <=> (S)-2-Aceto-2-hydroxybutanoate + CO2 (R08648, EC 2.2.1.6). Catalysed by acetolactate synthase I/II/III large subunit: ilvG, R5H13_21250; acetolactate synthase I/III small subunit: ilvN; acetolactate synthase II small subunit: ilvM.
7) (S)-2-Aceto-2-hydroxybutanoate <=> (R)-3-Hydroxy-3-methyl-2-oxopentanoate (R05069, EC 1.1.1.86). Catalysed by ketol-acid reductoisomerase: ilvC.
8) (R)-3-Hydroxy-3-methyl-2-oxopentanoate <=> (R)-2,3-Dihydroxy-3-methylpentanoate. (R)-2,3-Dihydroxy-3-methylpentanoate + NADP+ <=> (R)-3-Hydroxy-3-methyl-2-oxopentanoate + NADPH + H+ (R05068, EC 1.1.1.86). Catalysed by ketol-acid reductoisomerase: ilvC.
9) (R)-2,3-Dihydroxy-3-methylpentanoate <=> (S)-3-Methyl-2-oxopentanoic acid. (R)-2,3-Dihydroxy-3-methylpentanoate <=> (S)-3-Methyl-2-oxopentanoic acid + H2O (R05070, EC 4.2.1.9). Catalysed by dihydroxy-acid dehydratase: ilvD.
10) (S)-3-Methyl-2-oxopentanoic acid <=> L-Isoleucine. L-Isoleucine + 2-Oxoglutarate <=> (S)-3-Methyl-2-oxopentanoic acid + L-Glutamate (R02199, EC 2.6.1.42). Catalysed by branched-chain amino acid aminotransferase: R5H13_01305, R5H13_07830.

[Histidine biosynthesis, PRPP => histidine (module M00026, complete in this genome)]
1) 5-Phospho-alpha-D-ribose 1-diphosphate <=> 1-(5-Phospho-D-ribosyl)-ATP. 1-(5-Phospho-D-ribosyl)-ATP + Diphosphate <=> ATP + 5-Phospho-alpha-D-ribose 1-diphosphate (R01071, EC 2.4.2.17). Catalysed by ATP phosphoribosyltransferase: hisG (R5H13_21150).
2) 1-(5-Phospho-D-ribosyl)-ATP <=> Phosphoribosyl-AMP. 1-(5-Phospho-D-ribosyl)-ATP + H2O <=> Phosphoribosyl-AMP + Diphosphate (R04035, EC 3.6.1.31). Catalysed by phosphoribosyl-AMP cyclohydrolase / phosphoribosyl-ATP pyrophosphohydrolase: hisIE (R5H13_21185).
3) Phosphoribosyl-AMP <=> 5-(5-Phospho-D-ribosylaminoformimino)-1-(5-phosphoribosyl)-imidazole-4-carboxamide. Phosphoribosyl-AMP + H2O <=> 5-(5-Phospho-D-ribosylaminoformimino)-1-(5-phosphoribosyl)-imidazole-4-carboxamide (R04037, EC 3.5.4.19). Catalysed by phosphoribosyl-AMP cyclohydrolase / phosphoribosyl-ATP pyrophosphohydrolase: hisIE.
4) 5-(5-Phospho-D-ribosylaminoformimino)-1-(5-phosphoribosyl)-imidazole-4-carboxamide <=> N-(5'-Phospho-D-1'-ribulosylformimino)-5-amino-1-(5''-phospho-D-ribosyl)-4-imidazolecarboxamide (R04640, EC 5.3.1.16). Catalysed by phosphoribosylformimino-5-aminoimidazole carboxamide ribotide isomerase: R5H13_21175.
5) N-(5'-Phospho-D-1'-ribulosylformimino)-5-amino-1-(5''-phospho-D-ribosyl)-4-imidazolecarboxamide <=> D-erythro-1-(Imidazol-4-yl)glycerol 3-phosphate. N-(5'-Phospho-D-1'-ribulosylformimino)-5-amino-1-(5''-phospho-D-ribosyl)-4-imidazolecarboxamide + L-Glutamine <=> D-erythro-1-(Imidazol-4-yl)glycerol 3-phosphate + 1-(5'-Phosphoribosyl)-5-amino-4-imidazolecarboxamide + L-Glutamate (R04558, EC 4.3.2.10). Catalysed by imidazole glycerol-phosphate synthase subunit HisF: hisF (R5H13_21180); imidazole glycerol-phosphate synthase subunit HisH: hisH (R5H13_21170).
6) D-erythro-1-(Imidazol-4-yl)glycerol 3-phosphate <=> 3-(Imidazol-4-yl)-2-oxopropyl phosphate. D-erythro-1-(Imidazol-4-yl)glycerol 3-phosphate <=> 3-(Imidazol-4-yl)-2-oxopropyl phosphate + H2O (R03457, EC 4.2.1.19). Catalysed by imidazoleglycerol-phosphate dehydratase / histidinol-phosphatase: hisB (R5H13_21165).
7) 3-(Imidazol-4-yl)-2-oxopropyl phosphate <=> L-Histidinol phosphate. L-Histidinol phosphate + 2-Oxoglutarate <=> 3-(Imidazol-4-yl)-2-oxopropyl phosphate + L-Glutamate (R03243, EC 2.6.1.9). Catalysed by histidinol-phosphate aminotransferase: hisC (R5H13_11810), hisC (R5H13_21160).
8) L-Histidinol phosphate <=> L-Histidinol. L-Histidinol phosphate + H2O <=> L-Histidinol + Orthophosphate (R03013, EC 3.1.3.15). Catalysed by imidazoleglycerol-phosphate dehydratase / histidinol-phosphatase: hisB.
9) L-Histidinol <=> L-Histidinal. L-Histidinol + NAD+ <=> L-Histidinal + NADH + H+ (R03012, EC 1.1.1.23). Catalysed by histidinol dehydrogenase: hisD (R5H13_21155).
10) L-Histidinal <=> L-Histidine. L-Histidinal + H2O + NAD+ <=> L-Histidine + NADH + H+ (R01163, EC 1.1.1.23). Catalysed by histidinol dehydrogenase: hisD.

[Heme biosynthesis, plants and bacteria, glutamate => heme (module M00121, complete in this genome)]
1) L-Glutamate <=> L-Glutamyl-tRNA(Glu). tRNA(Glu) + L-Glutamate + ATP <=> L-Glutamyl-tRNA(Glu) + Diphosphate + AMP (R05578, EC 6.1.1.17). Catalysed by glutamyl-tRNA synthetase: gltX (R5H13_03675).
2) L-Glutamyl-tRNA(Glu) <=> (S)-4-Amino-5-oxopentanoate. L-Glutamyl-tRNA(Glu) + NADPH + H+ <=> (S)-4-Amino-5-oxopentanoate + tRNA(Glu) + NADP+ (R04109, EC 1.2.1.70). Catalysed by glutamyl-tRNA reductase: hemA (R5H13_04115).
3) (S)-4-Amino-5-oxopentanoate <=> 5-Aminolevulinate. 5-Aminolevulinate <=> (S)-4-Amino-5-oxopentanoate (R02272, EC 5.4.3.8). Catalysed by glutamate-1-semialdehyde 2,1-aminomutase: R5H13_06405, hemL (R5H13_14415).
4) 5-Aminolevulinate <=> Porphobilinogen. 2 5-Aminolevulinate <=> Porphobilinogen + 2 H2O (R00036, EC 4.2.1.24). Catalysed by porphobilinogen synthase: hemB (R5H13_18205).
5) Porphobilinogen <=> Hydroxymethylbilane. 4 Porphobilinogen + H2O <=> Hydroxymethylbilane + 4 Ammonia (R00084, EC 2.5.1.61). Catalysed by hydroxymethylbilane synthase: hemC (R5H13_00430).
6) Hydroxymethylbilane <=> Uroporphyrinogen III. Hydroxymethylbilane <=> Uroporphyrinogen III + H2O (R03165, EC 4.2.1.75). Catalysed by uroporphyrinogen III methyltransferase / synthase: R5H13_00435.
7) Uroporphyrinogen III <=> Coproporphyrinogen III. Uroporphyrinogen III <=> Coproporphyrinogen III + 4 CO2 (R03197, EC 4.1.1.37). Catalysed by uroporphyrinogen decarboxylase: hemE (R5H13_01050).
8) Coproporphyrinogen III <=> Protoporphyrinogen IX. Coproporphyrinogen III + Oxygen <=> Protoporphyrinogen IX + 2 CO2 + 2 H2O (R03220, EC 1.3.3.3). Catalysed by coproporphyrinogen III oxidase: hemF (R5H13_00130). Alternatively: Coproporphyrinogen III + 2 S-Adenosyl-L-methionine <=> Protoporphyrinogen IX + 2 CO2 + 2 L-Methionine + 2 5'-Deoxyadenosine (R06895, EC 1.3.98.3). Catalysed by oxygen-independent coproporphyrinogen III oxidase: hemN (R5H13_01655).
9) Protoporphyrinogen IX => Protoporphyrin. Protoporphyrinogen IX + 3 Acceptor <=> Protoporphyrin + 3 Reduced acceptor (R12605, EC 1.3.99.-). Catalysed by protoporphyrinogen IX oxidase: R5H13_14405.
10) Protoporphyrin <=> Heme. Protoporphyrin + Fe2+ <=> Heme + 2 H+ (R00310, EC 4.98.1.1). Catalysed by protoporphyrin/coproporphyrin ferrochelatase: hemH (R5H13_20730).

[Riboflavin biosynthesis, plants and bacteria, GTP => riboflavin/FMN/FAD (module M00125, complete in this genome)]
1) GTP <=> 2,5-Diamino-6-(5-phospho-D-ribosylamino)pyrimidin-4(3H)-one. GTP + 4 H2O <=> Formate + 2,5-Diamino-6-(5-phospho-D-ribosylamino)pyrimidin-4(3H)-one + 2 Orthophosphate (R00425, EC 3.5.4.25). Catalysed by GTP cyclohydrolase II: ribA (R5H13_13700); 3,4-dihydroxy 2-butanone 4-phosphate synthase / GTP cyclohydrolase II: ribBA (R5H13_14140).
2) 2,5-Diamino-6-(5-phospho-D-ribosylamino)pyrimidin-4(3H)-one <=> 5-Amino-6-(5'-phosphoribosylamino)uracil. 2,5-Diamino-6-(5-phospho-D-ribosylamino)pyrimidin-4(3H)-one + H2O <=> 5-Amino-6-(5'-phosphoribosylamino)uracil + Ammonia (R03459, EC 3.5.4.26). Catalysed by diaminohydroxyphosphoribosylaminopyrimidine deaminase / 5-amino-6-(5-phosphoribosylamino)uracil reductase: ribD (R5H13_14150).
3) 5-Amino-6-(5'-phosphoribosylamino)uracil <=> 5-Amino-6-(5'-phospho-D-ribitylamino)uracil. 5-Amino-6-(5'-phospho-D-ribitylamino)uracil + NADP+ <=> 5-Amino-6-(5'-phosphoribosylamino)uracil + NADPH + H+ (R03458, EC 1.1.1.193). Catalysed by diaminohydroxyphosphoribosylaminopyrimidine deaminase / 5-amino-6-(5-phosphoribosylamino)uracil reductase: ribD.
4) 5-Amino-6-(5'-phospho-D-ribitylamino)uracil <=> 5-Amino-6-(1-D-ribitylamino)uracil. 5-Amino-6-(5'-phospho-D-ribitylamino)uracil + H2O <=> 5-Amino-6-(1-D-ribitylamino)uracil + Orthophosphate (R07280, EC 3.1.3.104). Catalysed by FMN hydrolase / 5-amino-6-(5-phospho-D-ribitylamino)uracil phosphatase: R5H13_00385.
5) New starting compound: D-Ribulose 5-phosphate <=> L-3,4-Dihydroxybutan-2-one 4-phosphate. D-Ribulose 5-phosphate <=> L-3,4-Dihydroxybutan-2-one 4-phosphate + Formate (R07281, EC 4.1.99.12). Catalysed by 3,4-dihydroxy 2-butanone 4-phosphate synthase / GTP cyclohydrolase II: ribBA.
6) 5-Amino-6-(1-D-ribitylamino)uracil + L-3,4-Dihydroxybutan-2-one 4-phosphate <=> 6,7-Dimethyl-8-(D-ribityl)lumazine. 5-Amino-6-(1-D-ribitylamino)uracil + L-3,4-Dihydroxybutan-2-one 4-phosphate <=> 6,7-Dimethyl-8-(D-ribityl)lumazine + 2 H2O + Orthophosphate (R04457, EC 2.5.1.78). Catalysed by 6,7-dimethyl-8-ribityllumazine synthase: ribE (R5H13_14135).
7) 6,7-Dimethyl-8-(D-ribityl)lumazine <=> Riboflavin. 2 6,7-Dimethyl-8-(D-ribityl)lumazine <=> Riboflavin + 5-Amino-6-(1-D-ribitylamino)uracil (R00066, EC 2.5.1.9). Catalysed by riboflavin synthase: R5H13_08440, R5H13_14145.
8) Riboflavin <=> FMN. ATP + Riboflavin <=> ADP + FMN (R00549, EC 2.7.1.26). Catalysed by riboflavin kinase / FMN adenylyltransferase: ribF (R5H13_12770).
9) FMN <=> FAD. ATP + FMN <=> Diphosphate + FAD (R00161, EC 2.7.7.2). Catalysed by riboflavin kinase / FMN adenylyltransferase: ribF.

[Ubiquinone biosynthesis, prokaryotes, chorismate (+ polyprenyl-PP) => ubiquinol (module M00117, complete in this genome)]
1) Chorismate <=> 4-Hydroxybenzoate. 4-Hydroxybenzoate + Pyruvate <=> Chorismate (R01302, EC 4.1.3.40). Catalysed by chorismate lyase: R5H13_15330.
2) 4-Hydroxybenzoate + all-trans-Polyprenyl diphosphate <=> 4-Hydroxy-3-polyprenylbenzoate. all-trans-Polyprenyl diphosphate + 4-Hydroxybenzoate <=> 4-Hydroxy-3-polyprenylbenzoate + Diphosphate (R05000, EC 2.5.1.39). Catalysed by 4-hydroxybenzoate polyprenyltransferase: ubiA (R5H13_15325).
3) 4-Hydroxy-3-polyprenylbenzoate <=> 2-Polyprenylphenol. 2-Polyprenylphenol + CO2 <=> 4-Hydroxy-3-polyprenylbenzoate (R04985, EC 4.1.1.98). Catalysed by 4-hydroxy-3-polyprenylbenzoate decarboxylase: ubiD (R5H13_00460); flavin prenyltransferase: R5H13_02905.
4) 2-Polyprenylphenol <=> 2-Polyprenyl-6-hydroxyphenol. 2-Polyprenylphenol + NADPH + H+ + Oxygen <=> 2-Polyprenyl-6-hydroxyphenol + NADP+ + H2O (R08768, EC 1.14.13.240). Catalysed by 2-polyprenylphenol 6-hydroxylase: R5H13_04245.
5) 2-Polyprenyl-6-hydroxyphenol <=> 2-Polyprenyl-6-methoxyphenol. 2-Polyprenyl-6-hydroxyphenol + S-Adenosyl-L-methionine <=> 2-Polyprenyl-6-methoxyphenol + S-Adenosyl-L-homocysteine (R08769, EC 2.1.1.222). Catalysed by 2-polyprenyl-6-hydroxyphenyl methylase / 3-demethylubiquinone-9 3-methyltransferase: ubiG (R5H13_08965).
6) 2-Polyprenyl-6-methoxyphenol <=> 2-Methoxy-6-all-trans-polyprenyl-1,4-benzoquinol. 2-Polyprenyl-6-methoxyphenol + Oxygen <=> 2-Methoxy-6-all-trans-polyprenyl-1,4-benzoquinol + H2O (R12658, EC 1.14.13.-). Catalysed by 2-octaprenyl-6-methoxyphenol hydroxylase: ubiH (R5H13_04240).
7) 2-Methoxy-6-all-trans-polyprenyl-1,4-benzoquinol <=> 5-Methoxy-2-methyl-3-(all-trans-polyprenyl)benzene-1,4-diol. S-Adenosyl-L-methionine + 2-Methoxy-6-all-trans-polyprenyl-1,4-benzoquinol <=> S-Adenosyl-L-homocysteine + 5-Methoxy-2-methyl-3-(all-trans-polyprenyl)benzene-1,4-diol (R09737, EC 2.1.1.201). Catalysed by demethylmenaquinone methyltransferase / 2-methoxy-6-polyprenyl-1,4-benzoquinol methylase: ubiE (R5H13_18160).
8) 5-Methoxy-2-methyl-3-(all-trans-polyprenyl)benzene-1,4-diol <=> 3-Demethylubiquinol. 5-Methoxy-2-methyl-3-(all-trans-polyprenyl)benzene-1,4-diol + Reduced acceptor + Oxygen <=> 3-Demethylubiquinol + Acceptor + H2O (R12067, EC 1.14.99.60). Catalysed by 3-demethoxyubiquinol 3-hydroxylase: R5H13_04020.
9) 3-Demethylubiquinol <=> Ubiquinol. S-Adenosyl-L-methionine + 3-Demethylubiquinol <=> S-Adenosyl-L-homocysteine + Ubiquinol (R12657, EC 2.1.1.64). Catalysed by 2-polyprenyl-6-hydroxyphenyl methylase / 3-demethylubiquinone-9 3-methyltransferase: ubiG.

[Siroheme biosynthesis, glutamyl-tRNA => siroheme (module M00846, complete in this genome)]
1) L-Glutamyl-tRNA(Glu) <=> (S)-4-Amino-5-oxopentanoate. Reaction R04109 (hemA), as in step 2 of module M00121.
2) (S)-4-Amino-5-oxopentanoate <=> 5-Aminolevulinate. Reaction R02272 (R5H13_06405, hemL), as in step 3 of module M00121.
3) 5-Aminolevulinate <=> Porphobilinogen. Reaction R00036 (hemB), as in step 4 of module M00121.
4) Porphobilinogen <=> Hydroxymethylbilane. Reaction R00084 (hemC), as in step 5 of module M00121.
5) Hydroxymethylbilane <=> Uroporphyrinogen III. Reaction R03165 (R5H13_00435), as in step 6 of module M00121.
6) Uroporphyrinogen III <=> Precorrin 2. 2 S-Adenosyl-L-methionine + Uroporphyrinogen III <=> 2 S-Adenosyl-L-homocysteine + Precorrin 2 (R03194, EC 2.1.1.107). Catalysed by uroporphyrin-III C-methyltransferase / precorrin-2 dehydrogenase / sirohydrochlorin ferrochelatase: cysG (R5H13_01560); uroporphyrinogen III methyltransferase / synthase: R5H13_00435.
7) Precorrin 2 <=> Sirohydrochlorin. Precorrin 2 + NAD+ <=> Sirohydrochlorin + NADH + H+ (R03947, EC 1.3.1.76). Catalysed by uroporphyrin-III C-methyltransferase / precorrin-2 dehydrogenase / sirohydrochlorin ferrochelatase: cysG.
8) Sirohydrochlorin <=> Siroheme. Siroheme + 2 H+ <=> Fe2+ + Sirohydrochlorin (R02864, EC 4.99.1.4). Catalysed by uroporphyrin-III C-methyltransferase / precorrin-2 dehydrogenase / sirohydrochlorin ferrochelatase: cysG.

[Shikimate pathway, phosphoenolpyruvate + erythrose-4P => chorismate (module M00022, complete in this genome)]
1) Phosphoenolpyruvate + D-Erythrose 4-phosphate <=> 2-Dehydro-3-deoxy-D-arabino-heptonate 7-phosphate. Phosphoenolpyruvate + D-Erythrose 4-phosphate + H2O <=> 2-Dehydro-3-deoxy-D-arabino-heptonate 7-phosphate + Orthophosphate (R01826, EC 2.5.1.54). Catalysed by 3-deoxy-7-phosphoheptulonate synthase: R5H13_21450.
2) 2-Dehydro-3-deoxy-D-arabino-heptonate 7-phosphate <=> 3-Dehydroquinate. 2-Dehydro-3-deoxy-D-arabino-heptonate 7-phosphate <=> 3-Dehydroquinate + Orthophosphate (R03083, EC 4.2.3.4). Catalysed by 3-dehydroquinate synthase: aroB (R5H13_01810).
3) 3-Dehydroquinate <=> 3-Dehydroshikimate. 3-Dehydroquinate <=> 3-Dehydroshikimate + H2O (R03084, EC 4.2.1.10). Catalysed by 3-dehydroquinate dehydratase II: aroQ (R5H13_02255).
4) 3-Dehydroshikimate <=> Shikimate. Shikimate + NADP+ <=> 3-Dehydroshikimate + NADPH + H+ (R02413, EC 1.1.1.25). Catalysed by shikimate dehydrogenase: aroE (R5H13_00145).
5) Shikimate <=> Shikimate 3-phosphate. ATP + Shikimate <=> ADP + Shikimate 3-phosphate (R02412, EC 2.7.1.71). Catalysed by shikimate kinase: aroK (R5H13_01805).
6) Shikimate 3-phosphate <=> 5-O-(1-Carboxyvinyl)-3-phosphoshikimate. Phosphoenolpyruvate + Shikimate 3-phosphate <=> Orthophosphate + 5-O-(1-Carboxyvinyl)-3-phosphoshikimate (R03460, EC 2.5.1.19). Catalysed by 3-phosphoshikimate 1-carboxyvinyltransferase: aroA (R5H13_08980).
7) 5-O-(1-Carboxyvinyl)-3-phosphoshikimate <=> Chorismate. 5-O-(1-Carboxyvinyl)-3-phosphoshikimate <=> Chorismate + Orthophosphate (R01714, EC 4.2.3.5). Catalysed by chorismate synthase: aroC (R5H13_12455).

[Tryptophan biosynthesis, chorismate => tryptophan (module M00023, complete in this genome)]
1) Chorismate <=> Anthranilate. Chorismate + Ammonia <=> Anthranilate + Pyruvate + H2O (R00985, EC 4.1.3.27). Catalysed by anthranilate synthase component I: R5H13_10645; anthranilate synthase component II: R5H13_01850, R5H13_10650. Alternatively: Chorismate + L-Glutamine <=> Anthranilate + Pyruvate + L-Glutamate (R00986, EC 4.1.3.27). Catalysed by anthranilate synthase component I: R5H13_10645; anthranilate synthase component II: R5H13_01850, R5H13_10650.
2) Anthranilate <=> N-(5-Phospho-D-ribosyl)anthranilate. N-(5-Phospho-D-ribosyl)anthranilate + Diphosphate <=> Anthranilate + 5-Phospho-alpha-D-ribose 1-diphosphate (R01073, EC 2.4.2.18). Catalysed by anthranilate phosphoribosyltransferase: trpD (R5H13_10655).
3) N-(5-Phospho-D-ribosyl)anthranilate <=> 1-(2-Carboxyphenylamino)-1-deoxy-D-ribulose 5-phosphate (R03509, EC 5.3.1.24). Catalysed by indole-3-glycerol phosphate synthase / phosphoribosylanthranilate isomerase: trpCF (R5H13_10660).
4) 1-(2-Carboxyphenylamino)-1-deoxy-D-ribulose 5-phosphate <=> Indoleglycerol phosphate. 1-(2-Carboxyphenylamino)-1-deoxy-D-ribulose 5-phosphate <=> Indoleglycerol phosphate + CO2 + H2O (R03508, EC 4.1.1.48). Catalysed by indole-3-glycerol phosphate synthase / phosphoribosylanthranilate isomerase: trpCF.
5) Indoleglycerol phosphate <=> L-Tryptophan. L-Serine + Indoleglycerol phosphate <=> L-Tryptophan + D-Glyceraldehyde 3-phosphate + H2O (R02722, EC 4.2.1.20). Catalysed by tryptophan synthase alpha chain: trpA (R5H13_10670); tryptophan synthase beta chain: trpB (R5H13_10665).

[Glyoxylate cycle (module M00012, complete in this genome)]
1) Acetyl-CoA + Oxaloacetate <=> Citrate. Citrate + CoA <=> Acetyl-CoA + H2O + Oxaloacetate (R00351, EC 2.3.3.1, 2.3.3.5). Catalysed by citrate synthase: R5H13_08660; 2-methylcitrate synthase: prpC (R5H13_22790).
2) Citrate <=> cis-Aconitate. Citrate <=> cis-Aconitate + H2O (R01325, EC 4.2.1.3). Catalysed by aconitate hydratase: acnA (R5H13_01500); aconitate hydratase 2 / 2-methylisocitrate dehydratase: acnB (R5H13_00815).
3) cis-Aconitate <=> Isocitrate. Isocitrate <=> cis-Aconitate + H2O (R01900, EC 4.2.1.3). Catalysed by aconitate hydratase: acnA; aconitate hydratase 2 / 2-methylisocitrate dehydratase: acnB.
4) Isocitrate <=> Glyoxylate. Isocitrate <=> Succinate + Glyoxylate (R00479, EC 4.1.3.1). Catalysed by isocitrate/methylisocitrate lyase: R5H13_21510.
5) Acetyl-CoA + Glyoxylate <=> (S)-Malate. (S)-Malate + CoA <=> Acetyl-CoA + H2O + Glyoxylate (R00472, EC 2.3.3.9). Catalysed by malate synthase: R5H13_21515.
6) (S)-Malate <=> Oxaloacetate. (S)-Malate + NAD+ <=> Oxaloacetate + NADH + H+ (R00342, EC 1.1.1.37). Catalysed by malate dehydrogenase: mdh (R5H13_14470).

[Threonine biosynthesis, aspartate => homoserine => threonine (module M00018, complete in this genome)]
1) L-Aspartate <=> 4-Phospho-L-aspartate. ATP + L-Aspartate <=> ADP + 4-Phospho-L-aspartate (R00480, EC 2.7.2.4). Catalysed by aspartate kinase: lysC (R5H13_07895), R5H13_13680; bifunctional aspartokinase / homoserine dehydrogenase 1: thrA (R5H13_14175); bifunctional aspartokinase / homoserine dehydrogenase 2: metL (R5H13_01770).
2) 4-Phospho-L-aspartate <=> L-Aspartate 4-semialdehyde. L-Aspartate 4-semialdehyde + Orthophosphate + NADP+ <=> 4-Phospho-L-aspartate + NADPH + H+ (R02291, EC 1.2.1.11). Catalysed by aspartate-semialdehyde dehydrogenase: R5H13_06000, asd (R5H13_21290).
3) L-Aspartate 4-semialdehyde <=> L-Homoserine. L-Homoserine + NAD+ <=> L-Aspartate 4-semialdehyde + NADH + H+ (R01773, EC 1.1.1.3). Catalysed by bifunctional aspartokinase / homoserine dehydrogenase 1: thrA; bifunctional aspartokinase / homoserine dehydrogenase 2: metL. Alternatively: L-Homoserine + NADP+ <=> L-Aspartate 4-semialdehyde + NADPH + H+ (R01775, EC 1.1.1.3). Catalysed by bifunctional aspartokinase / homoserine dehydrogenase 1: thrA; bifunctional aspartokinase / homoserine dehydrogenase 2: metL.
4) L-Homoserine <=> O-Phospho-L-homoserine. ATP + L-Homoserine <=> ADP + O-Phospho-L-homoserine (R01771, EC 2.7.1.39). Catalysed by homoserine kinase: thrB (R5H13_14170).
5) O-Phospho-L-homoserine <=> L-Threonine. O-Phospho-L-homoserine + H2O <=> L-Threonine + Orthophosphate (R01466, EC 4.2.3.1). Catalysed by threonine synthase: thrC (R5H13_14165).

[Leucine biosynthesis, 2-oxoisovalerate => 2-oxoisocaproate (module M00432, complete in this genome)]
1) 3-Methyl-2-oxobutanoic acid + Acetyl-CoA <=> alpha-Isopropylmalate. alpha-Isopropylmalate + CoA <=> Acetyl-CoA + 3-Methyl-2-oxobutanoic acid + H2O (R01213, EC 2.3.3.13). Catalysed by 2-isopropylmalate synthase: leuA (R5H13_00700).
2) alpha-Isopropylmalate <=> (2R,3S)-3-Isopropylmalate. alpha-Isopropylmalate <=> 2-Isopropylmaleate + H2O (R03968, EC 4.2.1.33). Catalysed by 3-isopropylmalate/(R)-2-methylmalate dehydratase large subunit: leuC (R5H13_00710); 3-isopropylmalate/(R)-2-methylmalate dehydratase small subunit: leuD (R5H13_00715). Then: (2R,3S)-3-Isopropylmalate <=> 2-Isopropylmaleate + H2O (R04001, EC 4.2.1.33). Catalysed by 3-isopropylmalate/(R)-2-methylmalate dehydratase large subunit: leuC; 3-isopropylmalate/(R)-2-methylmalate dehydratase small subunit: leuD.
3) (2R,3S)-3-Isopropylmalate => 4-Methyl-2-oxopentanoate. (2R,3S)-3-Isopropylmalate + NAD+ <=> (2S)-2-Isopropyl-3-oxosuccinate + NADH + H+ (R04426, EC 1.1.1.85). Catalysed by 3-isopropylmalate dehydrogenase: leuB (R5H13_00705). Then: 4-Methyl-2-oxopentanoate + CO2 <=> (2S)-2-Isopropyl-3-oxosuccinate (R01652). Non-enzymatic.

[Cysteine biosynthesis, serine => cysteine (module M00021, complete in this genome)]
1) L-Serine <=> O-Acetyl-L-serine. L-Serine + Acetyl-CoA <=> O-Acetyl-L-serine + CoA (R00586, EC 2.3.1.30). Catalysed by serine O-acetyltransferase: cysE (R5H13_15255).
2) O-Acetyl-L-serine + Hydrogen sulfide <=> L-Cysteine. O-Acetyl-L-serine + Hydrogen sulfide <=> L-Cysteine + Acetate (R00897, EC 2.5.1.47). Catalysed by cysteine synthase: cysK (R5H13_07485).

[C5 isoprenoid biosynthesis, non-mevalonate pathway (module M00096, partly present)]
1) D-Glyceraldehyde 3-phosphate + Pyruvate <=> 1-Deoxy-D-xylulose 5-phosphate. Pyruvate + D-Glyceraldehyde 3-phosphate <=> 1-Deoxy-D-xylulose 5-phosphate + CO2 (R05636, EC 2.2.1.7). Catalysed by 1-deoxy-D-xylulose-5-phosphate synthase: dxs (R5H13_14110).
2) 1-Deoxy-D-xylulose 5-phosphate <=> 2-C-Methyl-D-erythritol 4-phosphate. 2-C-Methyl-D-erythritol 4-phosphate + NADP+ <=> 1-Deoxy-D-xylulose 5-phosphate + NADPH + H+ (R05688, EC 1.1.1.267). Catalysed by 1-deoxy-D-xylulose-5-phosphate reductoisomerase: ispC (R5H13_12105).
3) 2-C-Methyl-D-erythritol 4-phosphate <=> 4-(Cytidine 5'-diphospho)-2-C-methyl-D-erythritol. 2-C-Methyl-D-erythritol 4-phosphate + CTP <=> 4-(Cytidine 5'-diphospho)-2-C-methyl-D-erythritol + Diphosphate (R05633, EC 2.7.7.60). Catalysed by 2-C-methyl-D-erythritol 4-phosphate cytidylyltransferase: ispD (R5H13_03365).
4) 4-(Cytidine 5'-diphospho)-2-C-methyl-D-erythritol <=> 2-Phospho-4-(cytidine 5'-diphospho)-2-C-methyl-D-erythritol. 4-(Cytidine 5'-diphospho)-2-C-methyl-D-erythritol + ATP <=> 2-Phospho-4-(cytidine 5'-diphospho)-2-C-methyl-D-erythritol + ADP (R05634, EC 2.7.1.148). Catalysed by 4-diphosphocytidyl-2-C-methyl-D-erythritol kinase: ispE (R5H13_04105).
5) 2-Phospho-4-(cytidine 5'-diphospho)-2-C-methyl-D-erythritol <=> 2-C-Methyl-D-erythritol 2,4-cyclodiphosphate. 2-Phospho-4-(cytidine 5'-diphospho)-2-C-methyl-D-erythritol <=> 2-C-Methyl-D-erythritol 2,4-cyclodiphosphate + CMP (R05637, EC 4.6.1.12). Catalysed by 2-C-methyl-D-erythritol 2,4-cyclodiphosphate synthase: ispF (R5H13_03370).
6) 2-C-Methyl-D-erythritol 2,4-cyclodiphosphate <=> 1-Hydroxy-2-methyl-2-butenyl 4-diphosphate. 2-C-Methyl-D-erythritol 2,4-cyclodiphosphate + 2 Reduced ferredoxin <=> 1-Hydroxy-2-methyl-2-butenyl 4-diphosphate + H2O + 2 Oxidized ferredoxin (R08689, EC 1.17.7.1). Catalysed by (E)-4-hydroxy-3-methylbut-2-enyl-diphosphate synthase: ispG (R5H13_03200). Alternatively: 1-Hydroxy-2-methyl-2-butenyl 4-diphosphate + H2O + Oxidized flavodoxin <=> 2-C-Methyl-D-erythritol 2,4-cyclodiphosphate + Reduced flavodoxin (R10859, EC 1.17.7.3). Catalysed by (E)-4-hydroxy-3-methylbut-2-enyl-diphosphate synthase: ispG.
7) 1-Hydroxy-2-methyl-2-butenyl 4-diphosphate <=> Isopentenyl diphosphate. 1-Hydroxy-2-methyl-2-butenyl 4-diphosphate + 2 Reduced ferredoxin + 2 H+ <=> Isopentenyl diphosphate + 2 Oxidized ferredoxin + H2O (R05884, EC 1.17.7.4). Catalysed by 4-hydroxy-3-methylbut-2-en-1-yl diphosphate reductase: ispH (R5H13_12750).
8) Isopentenyl diphosphate <=> Dimethylallyl diphosphate. Reaction R01123. No gene is listed for this step.

[Lysine biosynthesis, DAP aminotransferase pathway, aspartate => lysine (module M00527, partly present)]
1) L-Aspartate <=> 4-Phospho-L-aspartate. Reaction R00480 (lysC, R5H13_13680, thrA, metL), as in step 1 of module M00018.
2) 4-Phospho-L-aspartate <=> L-Aspartate 4-semialdehyde. Reaction R02291 (R5H13_06000, asd), as in step 2 of module M00018.
3) L-Aspartate 4-semialdehyde <=> (2S,4S)-4-Hydroxy-2,3,4,5-tetrahydrodipicolinate. L-Aspartate 4-semialdehyde + Pyruvate <=> (2S,4S)-4-Hydroxy-2,3,4,5-tetrahydrodipicolinate + H2O (R10147, EC 4.3.3.7). Catalysed by 4-hydroxy-tetrahydrodipicolinate synthase: dapA (R5H13_01275), R5H13_08090, R5H13_20460.
4) (2S,4S)-4-Hydroxy-2,3,4,5-tetrahydrodipicolinate <=> 2,3,4,5-Tetrahydrodipicolinate. 2,3,4,5-Tetrahydrodipicolinate + NAD+ + H2O <=> (2S,4S)-4-Hydroxy-2,3,4,5-tetrahydrodipicolinate + NADH + H+ (R04198, EC 1.17.1.8). Catalysed by 4-hydroxy-tetrahydrodipicolinate reductase: dapB (R5H13_07585). Alternatively: 2,3,4,5-Tetrahydrodipicolinate + NADP+ + H2O <=> (2S,4S)-4-Hydroxy-2,3,4,5-tetrahydrodipicolinate + NADPH + H+ (R04199, EC 1.17.1.8). Catalysed by 4-hydroxy-tetrahydrodipicolinate reductase: dapB.
